Pathway: Two-component system - Stenotrophomonas sp. MYb57
KEGG pathway stem02020
Organism: Stenotrophomonas sp. MYb57 (Prokaryotes > Bacteria > other Gammaproteobacteria > Stenotrophomonas)
The steps and any description are KEGG's general ones. This genome's genes are matched to them by orthology.
Class: Environmental Information Processing > Signal transduction

Two-component signal transduction systems enable bacteria to sense, respond, and adapt to changes in their environment or in their intracellular state. Each two-component system consists of a sensor protein-histidine kinase (HK) and a response regulator (RR). In the prototypical two-component pathway, the sensor HK phosphorylates its own conserved His residue in response to a signal(s) in the environment. Subsequently, the phosphoryl group of HK is transferred onto a specific Asp residue on the RR. The activated RR can then effect changes in cellular physiology, often by regulating gene expression. Two-component pathways thus often enable cells to sense and respond to stimuli by inducing changes in transcription.

[Interactions and regulation (reference wiring, genes placed by orthology)]
- Key: -> activation, -| inhibition, => induced expression, =| repressed expression, --- binding, -+- dissociation, ..> indirect effect, -/- lost interaction, ... state change.
- Orthophosphate is linked to phoR (relation type not given)
- phoR -> phoB (phosphorylation)
- phoB => CLM74_15355 [ALP]
- Magnesium cation is linked to CLM74_01255 [phoQ] (relation type not given)
- CLM74_01255 [phoQ] -> CLM74_01250 [phoP] (phosphorylation)
- CLM74_01250 [phoP] => CLM74_00270 [phoN]
- Polymyxin B is linked to CLM74_01255 [phoQ] (relation type not given)
- CLM74_06925 [creC] -> CLM74_06920 [creB] (phosphorylation)
- D-Glucose is linked to CLM74_03945 [rcsC]/CLM74_03955 [rcsC] (relation type not given)
- Potassium cation -> CLM74_01565 [kdpD]
- CLM74_01565 [kdpD] -> CLM74_01560 [kdpE] (phosphorylation)
- CLM74_01560 [kdpE] => CLM74_01580 [kdpA]; kdpB; CLM74_01570 [kdpC]
- CLM74_01405 [desK] -> CLM74_01410 [desR] (phosphorylation)
- CLM74_17685 [tctE] -> CLM74_17690 [tctD] (phosphorylation)
- glnD -> CLM74_00605 [glnB]/CLM74_19780 [glnB]
- CLM74_00605 [glnB]/CLM74_19780 [glnB] -> CLM74_00650 [glnL]
- CLM74_00650 [glnL] -> ntrC (phosphorylation)
- ntrC => glnA/CLM74_07620 [glnA]
- Nitrogen is linked to CLM74_00650 [glnL] (relation type not given)
- CLM74_16800 [pilS] -> the complex of CLM74_16805 [pilR] + rpoN/CLM74_05125 [rpoN] (phosphorylation)
- the complex of CLM74_16805 [pilR] + rpoN/CLM74_05125 [rpoN] => CLM74_16815 [pilA]/CLM74_18880 [pilA]
- the complex of CLM74_16395 [pilJ] + CLM74_16390 [chpA] + CLM74_16400 [pilI] -> CLM74_16410 [pilG]; CLM74_16020 [pilH]/CLM74_16405 [pilH] (phosphorylation)
- the complex of CLM74_10360 [cheA]/CLM74_10395 [cheA] + CLM74_06735 [mcp] group (CLM74_06735 [mcp], CLM74_10330 [mcp], CLM74_10335 [mcp], CLM74_10355 [mcp], CLM74_10680 [mcp], CLM74_13100 [mcp], CLM74_15975 [mcp], CLM74_18570 [mcp], CLM74_19060 [mcp], CLM74_20480 [mcp], CLM74_20985 [mcp]) + CLM74_09515 [cheW]/CLM74_10345 [cheW]/CLM74_10375 [cheW] -> CLM74_10365 [cheY]/CLM74_10405 [cheY]; CLM74_09800 [cheB]/CLM74_10315 [cheB]/CLM74_10920 [cheBR]; CLM74_10625 [cheV] (phosphorylation)
- CLM74_09800 [cheB]/CLM74_10315 [cheB]/CLM74_10920 [cheBR] -| CLM74_06735 [mcp] group (demethylation)
- CLM74_09795 [cheR]/CLM74_10325 [cheR]/CLM74_10920 [cheBR] -> CLM74_06735 [mcp] group (methylation)
- Colistin (INN)/Polymyxin B (INN) is linked to CLM74_16690 [parS] (relation type not given)
- CLM74_16690 [parS] -> CLM74_16685 [parR] (phosphorylation)
- CLM74_16390 [chpA] -> CLM74_16385 [chpB] (phosphorylation)
- CLM74_16385 [chpB] -| CLM74_16395 [pilJ] (demethylation)
- CLM74_18545 [algZ] -> CLM74_18540 [algR] (phosphorylation)
- cis-11-Methyl-2-dodecenoic acid/12-Methyltetradecanoic acid is linked to CLM74_10245 [rpfC]/CLM74_20500 [rpfC] (relation type not given)
- CLM74_10245 [rpfC]/CLM74_20500 [rpfC] -> CLM74_10240 [rpfG] (phosphorylation)
- CLM74_10245 [rpfC]/CLM74_20500 [rpfC] -+- CLM74_10250 [rpfF]
- CLM74_10240 [rpfG] ..> rpoN/CLM74_05125 [rpoN]
- CLM74_08605 [regB] -> CLM74_08600 [regA] (phosphorylation)
- CLM74_08600 [regA] => CLM74_00875 [CYC]; petA; CLM74_07735 [CYTB]; CLM74_07740 [CYC1]; CLM74_14375 [cydA]/CLM74_20655 [cydA]; cydB; CLM74_14385 [cydX]
- flgM -| fliA

[Genes]
- phoR (CLM74_04395): phosphate regulon sensor histidine kinase PhoR [K07636; EC 2.7.13.3]
- phoB (CLM74_04400): phosphate regulon transcriptional regulatory protein PhoB [K07657]
- CLM74_15355: alkaline phosphatase [K01077; EC 3.1.3.1]
- CLM74_08430: alkaline phosphatase [K01113; EC 3.1.3.1]
- pstS (CLM74_07470): phosphate ABC transporter substrate-binding protein PstS [K02040]
- pstS (CLM74_07475): phosphate ABC transporter substrate-binding protein PstS [K02040]
- CLM74_01255: two-component sensor histidine kinase [K07637; EC 2.7.13.3]
- CLM74_01250: DNA-binding response regulator [K07660]
- CLM74_00270: phosphatase PAP2 family protein [K09474; EC 3.1.3.2]
- CLM74_02545: two-component sensor histidine kinase [K07639; EC 2.7.13.3]
- CLM74_15810: peptidase S1 [K04771; EC 3.4.21.107]
- CLM74_06925: two-component system sensor histidine kinase CreC [K07641; EC 2.7.13.3]
- CLM74_06920: two-component system response regulator CreB [K07663]
- CLM74_18985: multidrug transporter subunit MdtA [K07799]
- CLM74_19335: efflux transporter periplasmic adaptor subunit [K07799]
- CLM74_18990: multidrug transporter subunit MdtC [K07788]
- CLM74_19340: acriflavine resistance protein B [K07788]
- CLM74_18995: acriflavine resistance protein B [K07789]
- CLM74_19345: AcrB/AcrD/AcrF family protein [K07789]
- CLM74_10555: flagellin [K02406]
- CLM74_10560: flagellin [K02406]
- CLM74_10565: flagellin [K02406]
- fliA (CLM74_10410): RNA polymerase sigma factor FliA [K02405]
- motA (CLM74_02380): flagellar motor stator protein MotA [K02556]
- motC (CLM74_10390): flagellar motor protein [K02556]
- CLM74_01565: sensor histidine kinase KdpD [K07646; EC 2.7.13.3]
- CLM74_01560: DNA-binding response regulator [K07667]
- CLM74_01580: potassium-transporting ATPase subunit KdpA [K01546]
- kdpB (CLM74_01575): K(+)-transporting ATPase subunit B [K01547; EC 7.2.2.6]
- CLM74_01570: potassium-transporting ATPase subunit KdpC [K01548]
- CLM74_17685: sensor histidine kinase [K07649; EC 2.7.13.3]
- CLM74_17690: DNA-binding response regulator [K07774]
- CLM74_01785: heme A synthase [K02259; EC 1.17.99.9]
- CLM74_00005: chromosomal replication initiator protein DnaA [K02313]
- CLM74_15570: hypothetical protein [K14205; EC 2.3.2.3]
- CLM74_16690: two-component sensor histidine kinase [K18072; EC 2.7.13.3]
- CLM74_16685: DNA-binding response regulator [K18073]
- CLM74_01910: peptidase M15 [K08641; EC 3.4.13.22]
- CLM74_06865: TonB-dependent siderophore receptor [K19611]
- CLM74_18545: sensor histidine kinase [K08082; EC 2.7.13.3]
- CLM74_18540: DNA-binding response regulator [K08083]
- CLM74_20390: ABC transporter ATP-binding protein [K09697; EC 7.2.2.4]
- CLM74_20385: ABC transporter permease [K09696]
- CLM74_12210: nitrate reductase subunit alpha [K00370; EC 1.7.5.1, 1.7.99.-]
- narH (CLM74_12205): nitrate reductase subunit beta [K00371; EC 1.7.5.1, 1.7.99.-]
- narI (CLM74_12195): respiratory nitrate reductase subunit gamma [K00374; EC 1.7.5.1, 1.7.99.-]
- narJ (CLM74_12200): nitrate reductase molybdenum cofactor assembly chaperone [K00373]
- CLM74_07605: hypothetical protein [K07675; EC 2.7.13.3]
- CLM74_03945: hybrid sensor histidine kinase/response regulator [K07677; EC 2.7.13.3]
- CLM74_03955: hybrid sensor histidine kinase/response regulator [K07677; EC 2.7.13.3]
- CLM74_00865: DNA-binding response regulator [K07687]
- CLM74_01485: DNA-binding response regulator [K07687]
- CLM74_01540: DNA-binding response regulator [K07687]
- CLM74_03940: DNA-binding response regulator [K07687]
- sirA (CLM74_08620): DNA-binding response regulator [K07689]
- csrA (CLM74_08390): carbon storage regulator [K03563]
- CLM74_00870: histidine kinase [K07679; EC 2.7.13.3]
- CLM74_16270: serine hydrolase [K01467; EC 3.5.2.6]
- CLM74_01405: sensor histidine kinase [K07778; EC 2.7.13.3]
- CLM74_01410: DNA-binding response regulator [K07693]
- CLM74_07255: spore coat protein U [K27078]
- CLM74_07270: SCPU domain-containing protein [K27078]
- CLM74_07245: pilus assembly protein [K07346]
- CLM74_07265: pilus assembly protein [K07346]
- CLM74_07260: fimbriae usher protein [K07347]
- CLM74_12645: Flp family type IVb pilin [K02651]
- cpaB (CLM74_12660): Flp pilus assembly protein CpaB [K02279]
- CLM74_12665: hypothetical protein [K02280]
- CLM74_12670: fimbrial protein [K02282]
- CLM74_12675: pilus assembly protein CpaF [K02283; EC 7.4.2.8]
- CLM74_12680: pilus assembly protein [K12510]
- CLM74_12685: transmembrane type II secretion protein [K12511]
- CLM74_12690: Flp pilus assembly protein TadD [K27079]
- CLM74_12700: hypothetical protein [K27080]
- glnD (CLM74_07280): bifunctional uridylyltransferase/uridylyl-removing protein [K00990; EC 2.7.7.59]
- CLM74_00605: transcriptional regulator [K04751]
- CLM74_19780: P-II family nitrogen regulator [K04751]
- CLM74_00650: PAS domain-containing sensor histidine kinase [K07708; EC 2.7.13.3]
- ntrC (CLM74_00655): nitrogen regulation protein NR(I) [K07712]
- glnA (CLM74_00600): type I glutamate--ammonia ligase [K01915; EC 6.3.1.2]
- CLM74_07620: glutamine synthetase [K01915; EC 6.3.1.2]
- CLM74_20035: Short chain fatty acid transporter [K02106]
- CLM74_00680: acetyl-CoA C-acyltransferase [K00626; EC 2.3.1.9]
- CLM74_15685: acetyl-CoA C-acyltransferase [K00626; EC 2.3.1.9]
- CLM74_17655: C4-dicarboxylate transporter DctA [K11103]
- CLM74_16800: PAS domain-containing sensor histidine kinase [K02668; EC 2.7.13.3]
- CLM74_16805: sigma-54-dependent Fis family transcriptional regulator [K02667]
- CLM74_05125: RNA polymerase factor sigma-54 [K03092]
- rpoN (CLM74_10525): RNA polymerase sigma-54 factor [K03092]
- CLM74_16815: hypothetical protein [K02650]
- CLM74_18880: fimbrial protein [K02650]
- CLM74_09795: chemotaxis protein CheR [K00575; EC 2.1.1.80]
- CLM74_10325: chemotaxis protein CheR [K00575; EC 2.1.1.80]
- CLM74_10920: chemotaxis protein CheR [K13924; EC 2.1.1.80, 3.1.1.61]
- CLM74_06735: methyl-accepting chemotaxis protein [K03406]
- CLM74_10330: chemotaxis protein [K03406]
- CLM74_10335: methyl-accepting chemotaxis protein [K03406]
- CLM74_10355: methyl-accepting chemotaxis protein [K03406]
- CLM74_10680: chemotaxis protein [K03406]
- CLM74_13100: hypothetical protein [K03406]
- CLM74_15975: methyl-accepting chemotaxis protein [K03406]
- CLM74_18570: chemotaxis protein [K03406]
- CLM74_19060: methyl-accepting chemotaxis protein [K03406]
- CLM74_20480: methyl-accepting chemotaxis protein [K03406]
- CLM74_20985: chemotaxis protein [K03406]
- CLM74_09515: chemotaxis protein CheW [K03408]
- CLM74_10345: chemotaxis protein CheW [K03408]
- CLM74_10375: chemotaxis protein CheW [K03408]
- CLM74_10360: chemotaxis protein CheA [K03407; EC 2.7.13.3]
- CLM74_10395: chemotaxis protein CheA [K03407; EC 2.7.13.3]
- CLM74_10365: response regulator [K03413]
- CLM74_10405: chemotaxis protein CheY [K03413]
- CLM74_09800: chemotaxis protein CheB [K03412; EC 3.1.1.61, 3.5.1.44]
- CLM74_10315: chemotaxis response regulator protein-glutamate methylesterase [K03412; EC 3.1.1.61, 3.5.1.44]
- CLM74_10625: chemotaxis protein CheV [K03415]
- CLM74_16395: chemotaxis protein [K02660]
- CLM74_16400: chemotaxis protein CheW [K02659]
- CLM74_16390: hybrid sensor histidine kinase/response regulator [K06596]
- CLM74_16410: response regulator [K02657]
- CLM74_16020: response regulator [K02658]
- CLM74_16405: response regulator [K02658]
- CLM74_16385: chemotaxis protein [K06597]
- CLM74_16380: chemotaxis protein CheW [K06598]
- CLM74_00195: C4-dicarboxylate ABC transporter [K11688]
- CLM74_00200: TRAP transporter permease DctQ [K11689]
- CLM74_00205: TRAP transporter large permease [K11690]
- CLM74_10515: Fis family transcriptional regulator [K10941]
- CLM74_10245: hybrid sensor histidine kinase/response regulator [K10715; EC 2.7.13.3]
- CLM74_20500: hybrid sensor histidine kinase/response regulator [K10715; EC 2.7.13.3]
- CLM74_10240: two-component system response regulator [K13815]
- CLM74_19480: cAMP-activated global transcriptional regulator CRP [K10914]
- CLM74_10250: enoyl-CoA hydratase [K13816]
- CLM74_08605: sensor histidine kinase [K15011; EC 2.7.13.3]
- CLM74_08600: DNA-binding response regulator [K15012]
- petA (CLM74_07730): ubiquinol-cytochrome c reductase iron-sulfur subunit [K00411; EC 7.1.1.8]
- CLM74_07735: cytochrome b [K00412]
- CLM74_07740: cytochrome c1 [K00413]
- CLM74_00875: cytochrome C [K08738]
- CLM74_14375: cytochrome d terminal oxidase subunit 1 [K00425; EC 7.1.1.7]
- CLM74_20655: cytochrome ubiquinol oxidase subunit I [K00425; EC 7.1.1.7]
- cydB (CLM74_14380): cytochrome d ubiquinol oxidase subunit II [K00426; EC 7.1.1.7]
- cydB (CLM74_20650): cytochrome d ubiquinol oxidase subunit II [K00426; EC 7.1.1.7]
- CLM74_14385: cytochrome bd-I oxidase subunit CydX [K00424; EC 7.1.1.7]
- CLM74_06765: TolC family protein [K12340]
- CLM74_17600: hypothetical protein [K12340]
- CLM74_07940: low molecular weight phosphotyrosine protein phosphatase [K25307; EC 3.1.3.48]
- CLM74_12565: RNA polymerase subunit sigma [K23514]
- CLM74_06045: hypothetical protein [K07165]
- CLM74_08420: iron dicitrate transport regulator FecR [K07165]
- CLM74_11775: transcriptional regulator [K07165]
- CLM74_11970: histidine kinase [K07165]
- CLM74_12115: histidine kinase [K07165]
- CLM74_12570: iron dicitrate transport regulator FecR [K07165]
- CLM74_12985: iron dicitrate transport regulator FecR [K07165]
- CLM74_17455: iron dicitrate transport regulator FecR [K07165]
- flgM (CLM74_10635): flagellar biosynthesis anti-sigma factor FlgM [K02398]
